AGORA 1.03 Lactococcus lactis subsp. lactis Il1403: Nucleotide interconversion
Organism: Lactococcus lactis subsp. lactis Il1403
64 reactions and 29 genes.

reaction | equation | compartment | EC | gene rule | PMID
23PDE2: 2,3-Cyclic UMP 3-nucleotidohydrolase | 2,3-cyclic UMP(1-) + H2O => 3-UMP(2-) + H+ | cytosol | - | g.613.peg.1013 | -
23PDE4: 2,3-Cyclic CMP 3-nucleotidohydrolase | 2,3-Cyclic CMP + H2O => 3-cmp + H+ | cytosol | - | g.613.peg.1013 | -
23PDE7: 2,3-Cyclic AMP 3-nucleotidohydrolase | 2,3-Cyclic AMP + H2O => 3-AMP(2-) + H+ | cytosol | - | g.613.peg.1013 | -
23PDE9: 2,3-Cyclic GMP 3-nucleotidohydrolase | 2,3-Cyclic GMP + H2O => 3-GMP + H+ | cytosol | - | g.613.peg.1013 | -
ADAD: deoxycytidine kinase | ATP + Deoxycytidine <=> ADP + dCMP + H+ | cytosol | - | - | -
CYTK2: Cytidylate Kinase (dCMP) | ATP + dCMP <=> ADP + dCDP | cytosol | 2.7.4.13, 2.7.4.14, 2.7.4.25 | g.613.peg.57 | -
ADK8: adenylate kinase (dCTP) | AMP + dCTP <=> ADP + dCDP | cytosol | - | 272623.1.peg.2132 | -
NDPK7: Nucleoside-Diphosphate Kinase (ATP:dCDP) | ATP + dCDP <=> ADP + dCTP | cytosol | 2.7.4.6 | - | -
ADK1: Adenylate Kinase | AMP + ATP <=> 2 ADP | cytosol | 2.7.4.3 | 272623.1.peg.2132 | -
ADK2: adenylate kinase (Inorganic triphosphate) | AMP + triphosphate(5-) <=> ADP + Diphosphate | cytosol | 2.7.4.3 | g.613.peg.1857 | -
ADK3: Adentylate Kinase (GTP) | AMP + GTP <=> ADP + GDP | cytosol | 2.7.4.10, 2.7.4.4 | 272623.1.peg.2132 | -
ADNCYC: Adenylate Cyclase | ATP => 3,5-cyclic AMP(1-) + Diphosphate | cytosol | 4.6.1.1 | g.613.peg.1411 or g.613.peg.1411 | -
ADNK1: Adenosine Kinase | Adenosine + ATP => ADP + AMP + H+ | cytosol | 2.7.1.20, 2.7.1.74 | g.613.peg.2027 | -
ADPRDP: ADPribose Diphosphatase | ADPribose + H2O => AMP + 2 H+ + alpha-D-Ribose 5-phosphate | cytosol | 3.6.1.13 | g.613.peg.1264 | -
BPNT: 3, 5-Bisphosphate Nucleotidase | H2O + adenosine 3,5-bismonophosphate(4-) => AMP + phosphate | cytosol | 3.1.3.7, 3.1.3.97 | unknown gene | -
CYTDK1: ATPcytidine 5-Phosphotransferase | ATP + Cytidine => ADP + CMP + H+ | cytosol | 2.7.1.213, 2.7.1.48 | g.613.peg.397 | -
CYTDK2: cytidine kinase (GTP) | Cytidine + GTP => CMP + GDP + H+ | cytosol | 2.7.1.213, 2.7.1.48 | g.613.peg.397 | -
CYTK1: Cytidylate Kinase (CMP) | ATP + CMP <=> ADP + CDP | cytosol | 2.7.4.14, 2.7.4.25 | g.613.peg.57 | -
ADK5: adenylate kinase (CTP) | AMP + CTP <=> ADP + CDP | cytosol | - | 272623.1.peg.2132 | -
NDPK3: Nucleoside-Diphosphate Kinase (ATP:CDP) | ATP + CDP <=> ADP + CTP | cytosol | 2.7.4.6 | - | -
RNTR3: ribonucleoside-triphosphate reductase (CTP) | CTP + Reduced thioredoxin => dCTP + H2O + Oxidized thioredoxin | cytosol | 1.17.4.2 | g.613.peg.1932 | -
RNDR3: Ribonucleoside-Diphosphate Reductase (CDP) | CDP + Reduced thioredoxin => dCDP + H2O + Oxidized thioredoxin | cytosol | 1.17.4.1 | g.613.peg.588 and g.613.peg.623 and g.613.peg.864 | -
DADA: Deoxyadenosine Deaminase | 2-deoxyadenosine + H2O + H+ => Deoxyinosine + Ammonium | cytosol | 3.5.4.4 | g.613.peg.1628 | -
DADNK: Deoxyadenosine Kinase | ATP + 2-deoxyadenosine => ADP + dAMP(2-) + H+ | cytosol | 2.7.1.145, 2.7.1.74, 2.7.1.76 | (g.613.peg.1858 or g.613.peg.630) and (g.613.peg.1858 or g.613.peg.630) | -
r0345: ATP:AMP Phosphotransferase Ec:2.7.4.11 | ATP + dAMP(2-) <=> ADP + dADP | cytosol | - | g.613.peg.1857 | -
ADK7: adenylate kinase (dATP) | AMP + dATP <=> ADP + dADP | cytosol | - | 272623.1.peg.2132 | -
GK2: guanylate kinase (GMPdATP) | dATP + GMP <=> dADP + GDP | cytosol | 2.7.4.8 | g.613.peg.1514 | -
NDPK8: Nucleoside-Diphosphate Kinase (ATP:dADP) | ATP + dADP <=> ADP + dATP | cytosol | 2.7.4.6 | - | -
DURIK1: Deoxyuridine Kinase (ATP:Deoxyuridine) | ATP + Deoxyuridine => ADP + dUMP + H+ | cytosol | 2.7.1.145, 2.7.1.21 | g.613.peg.2341 | -
TMDS: Thymidylate Synthase | dUMP + 5,10-Methylenetetrahydrofolate => 7,8-Dihydrofolate + dTMP | cytosol | 2.1.1.45 | g.613.peg.800 | -
DTMPK: DTMP Kinase | ATP + dTMP => ADP + dTDP | cytosol | 2.7.4.12, 2.7.4.13, 2.7.4.9 | g.613.peg.1453 | -
ADK10: adenylate kinase (dTTP) | AMP + dTTP <=> ADP + dTDP | cytosol | - | 272623.1.peg.2132 | -
NDPK4: Nucleoside-Diphosphate Kinase (ATP:dTDP) | ATP + dTDP <=> ADP + dTTP | cytosol | 2.7.4.6 | - | -
URIDK3: ATP:dUMP Phosphotransferase | ATP + dUMP <=> ADP + dUDP | cytosol | - | g.613.peg.1514 | -
ADK11: adenylate kinase (dUTP) | AMP + dUTP <=> ADP + dUDP | cytosol | - | 272623.1.peg.2132 | -
NDPK6: Nucleoside-Diphosphate Kinase (ATP:dUDP) | ATP + dUDP <=> ADP + dUTP | cytosol | 2.7.4.6 | - | -
DURIPP: Deoxyuridine Phosphorylase | Deoxyuridine + phosphate <=> 2-Deoxy-D-ribose 1-phosphate + uracil | cytosol | 2.4.2.1, 2.4.2.2, 2.4.2.3 | g.613.peg.2087 or g.613.peg.948 | -
NDPK1: Nucleoside-Diphosphate Kinase (ATP:GDP) | ATP + GDP <=> ADP + GTP | cytosol | 2.7.4.6 | - | -
NDPK2: Nucleoside-Diphosphate Kinase (ATP:UDP) | ATP + UDP <=> ADP + UTP | cytosol | 2.7.4.6 | - | -
CTPS1: CTP Synthase (NH3) | ATP + Ammonium + UTP => ADP + CTP + 2 H+ + phosphate | cytosol | 6.3.4.2 | g.613.peg.1105 or g.613.peg.888 | -
CYTDK4: UTPcytidine 5-phosphotransferase | Cytidine + UTP => CMP + H+ + UDP | cytosol | - | g.613.peg.397 | -
RNTR4: ribonucleoside-triphosphate reductase (UTP) | Reduced thioredoxin + UTP => dUTP + H2O + Oxidized thioredoxin | cytosol | 1.17.4.2 | g.613.peg.1932 | -
UTPATPT: Uridine triphosphate:AMP phosphotransferase | AMP + UTP <=> ADP + UDP | cytosol | - | 272623.1.peg.2132 | -
PUNP1: Purine-Nucleoside Phosphorylase (Adenosine) | Adenosine + phosphate <=> Adenine + alpha-D-Ribose 1-phosphate | cytosol | 2.4.2.1 | g.613.peg.2087 | -
PUNP7: Purine-Nucleoside Phosphorylase (Xanthosine) | phosphate + xanthosine <=> alpha-D-Ribose 1-phosphate + Xanthine | cytosol | 2.4.2.-, 2.4.2.1 | g.613.peg.2087 | -
RNDR1: Ribonucleoside-Diphosphate Reductase (ADP) | ADP + Reduced thioredoxin => dADP + H2O + Oxidized thioredoxin | cytosol | 1.17.4.1 | g.613.peg.588 and g.613.peg.623 and g.613.peg.864 | -
RNDR2: Ribonucleoside-Diphosphate Reductase (GDP) | GDP + Reduced thioredoxin => dGDP + H2O + Oxidized thioredoxin | cytosol | 1.17.4.1 | g.613.peg.588 and g.613.peg.623 and g.613.peg.864 | -
ADK9: adenylate kinase (dGTP) | AMP + dGTP <=> ADP + dGDP | cytosol | - | 272623.1.peg.2132 | -
DGK1: Deoxyguanylate Kinase (dGMP:ATP) | ATP + dGMP <=> ADP + dGDP | cytosol | 2.7.4.12, 2.7.4.13, 2.7.4.8 | g.613.peg.1514 or g.613.peg.1514 | -
NDPK5: Nucleoside-Diphosphate Kinase (ATP:dGDP) | ATP + dGDP <=> ADP + dGTP | cytosol | 2.7.4.6 | - | -
RNDR4: Ribonucleoside-Diphosphate Reductase (UDP) | Reduced thioredoxin + UDP => dUDP + H2O + Oxidized thioredoxin | cytosol | 1.17.4.1 | g.613.peg.864 and g.613.peg.623 and g.613.peg.588 | -
RNTR1: ribonucleoside-triphosphate reductase (ATP) | ATP + Reduced thioredoxin => dATP + H2O + Oxidized thioredoxin | cytosol | 1.17.4.2 | g.613.peg.1932 | -
RNTR2: ribonucleoside-triphosphate reductase (GTP) | GTP + Reduced thioredoxin => dGTP + H2O + Oxidized thioredoxin | cytosol | 1.17.4.2 | g.613.peg.1932 | -
TMDK1: Thymidine Kinase (ATP:Thymidine) | ATP + Thymidine => ADP + dTMP + H+ | cytosol | 2.7.1.145, 2.7.1.21 | g.613.peg.2341 | -
UMPK: UMP Kinase | ATP + UMP <=> ADP + UDP | cytosol | 2.7.4.14, 2.7.4.22, 2.7.4.4 | 272623.1.peg.2064 | -
r0456: ATP:Deoxyguanosine 5-Phosphotransferase | ATP + Deoxyguanosine => ADP + dGMP + H+ | cytosol | - | ((g.613.peg.1858 or g.613.peg.630) and (g.613.peg.630 or g.613.peg.1858)) or (g.613.peg.630 or g.613.peg.1858) | -
r1384: Guanosine Aminohydrolase | Guanosine + H2O + H+ <=> Ammonium + xanthosine | cytosol | 3.5.4.15 | g.613.peg.556 | -
ADSS: Adenylosuccinate Synthase | L-aspartate(1-) + GTP + IMP => N6-(1,2-Dicarboxyethyl)-AMP + GDP + 2 H+ + phosphate | cytosol | 6.3.4.4 | 272623.1.peg.2004 | -
CYTDK3: ITPcytidine 5-phosphotransferase | Cytidine + ITP(3-) => CMP + H+ + IDP(3-) | cytosol | - | g.613.peg.57 | -
NDPK9: Nucleoside-Diphosphate Kinase (ATP:IDP) | ATP + IDP(3-) <=> ADP + ITP(3-) | cytosol | 2.7.4.6 | - | -
GK1: Guanylate Kinase (GMP:ATP) | ATP + GMP <=> ADP + GDP | cytosol | 2.7.4.8 | g.613.peg.1514 or g.613.peg.1514 | -
GMPR: GMP Reductase | GMP + 2 H+ + NADPH => IMP + NADP+ + Ammonium | cytosol | 1.7.1.7 | g.613.peg.997 | -
IMPD: IMP Dehydrogenase | H2O + IMP + NAD+ => H+ + NADH + Xanthosine 5-phosphate | cytosol | 1.1.1.205 | 272623.1.peg.228 | -
GMPS2: GMP Synthase | ATP + L-glutamine + H2O + Xanthosine 5-phosphate => AMP + L-glutamate(1-) + GMP + 2 H+ + Diphosphate | cytosol | 6.3.5.2 | 272623.1.peg.1527 | -